A KEGG organism pathway
Organism: Candidatus Tenderia electrophaga (Prokaryotes > Bacteria > other Gammaproteobacteria > Tenderia) (part 1 of 2)
Genes are placed on KEGG's reference pathway by orthology. The organism may not use every step.

[Reaction sequence 1]
Step 1: L-Glutamate <=> L-Glutamyl-tRNA(Glu). tRNA(Glu) + L-Glutamate + ATP <=> L-Glutamyl-tRNA(Glu) + Diphosphate + AMP (R05578, EC 6.1.1.17). Catalysed by glutamyl-tRNA synthetase: Tel_13085.
Step 2: L-Glutamyl-tRNA(Glu) <=> (S)-4-Amino-5-oxopentanoate. L-Glutamyl-tRNA(Glu) + NADPH + H+ <=> (S)-4-Amino-5-oxopentanoate + tRNA(Glu) + NADP+ (R04109, EC 1.2.1.70). Catalysed by glutamyl-tRNA reductase: Tel_15175.
Step 3: (S)-4-Amino-5-oxopentanoate <=> 5-Aminolevulinate. 5-Aminolevulinate <=> (S)-4-Amino-5-oxopentanoate (R02272, EC 5.4.3.8). Catalysed by glutamate-1-semialdehyde 2,1-aminomutase: Tel_08575, Tel_14275.
Step 4: 5-Aminolevulinate <=> Porphobilinogen. 2 5-Aminolevulinate <=> Porphobilinogen + 2 H2O (R00036, EC 4.2.1.24). Catalysed by porphobilinogen synthase: Tel_02240.
Step 5: Porphobilinogen <=> Hydroxymethylbilane. 4 Porphobilinogen + H2O <=> Hydroxymethylbilane + 4 Ammonia (R00084, EC 2.5.1.61). Catalysed by hydroxymethylbilane synthase: Tel_02365.
Step 6: Hydroxymethylbilane <=> Uroporphyrinogen III. Hydroxymethylbilane <=> Uroporphyrinogen III + H2O (R03165, EC 4.2.1.75). Catalysed by uroporphyrinogen-III synthase: Tel_02360.
Step 7: Uroporphyrinogen III <=> Coproporphyrinogen III. Uroporphyrinogen III <=> Coproporphyrinogen III + 4 CO2 (R03197, EC 4.1.1.37). Catalysed by uroporphyrinogen decarboxylase: hemE (Tel_14130).
Step 8: Coproporphyrinogen III <=> Protoporphyrinogen IX. Coproporphyrinogen III + Oxygen <=> Protoporphyrinogen IX + 2 CO2 + 2 H2O (R03220, EC 1.3.3.3). Catalysed by coproporphyrinogen III oxidase: Tel_02805. Alternatively: Coproporphyrinogen III + 2 S-Adenosyl-L-methionine <=> Protoporphyrinogen IX + 2 CO2 + 2 L-Methionine + 2 5'-Deoxyadenosine (R06895, EC 1.3.98.3). Catalysed by oxygen-independent coproporphyrinogen III oxidase: Tel_10515.
Step 9: Protoporphyrinogen IX => Protoporphyrin. Protoporphyrinogen IX + 3 Quinone <=> Protoporphyrin + 3 Hydroquinone (R09489, EC 1.3.5.3). Catalysed by menaquinone-dependent protoporphyrinogen oxidase: Tel_09215. Alternatively: Protoporphyrinogen IX + 3 Acceptor <=> Protoporphyrin + 3 Reduced acceptor (R12605, EC 1.3.99.-). Catalysed by protoporphyrinogen IX oxidase: Tel_13945.
Step 10: Protoporphyrin <=> Heme. Protoporphyrin + Fe2+ <=> Heme + 2 H+ (R00310, EC 4.98.1.1). Catalysed by protoporphyrin/coproporphyrin ferrochelatase: hemH (Tel_04970).

[Reaction sequence 2]
Step 1: Pyruvate <=> (S)-2-Acetolactate. (S)-2-Acetolactate + CO2 <=> 2 Pyruvate (R00226, EC 2.2.1.6). Catalysed by acetolactate synthase I/II/III large subunit: Tel_09960, Tel_14310, Tel_14340, Tel_14705; acetolactate synthase I/III small subunit: Tel_09955.
Step 2: (S)-2-Acetolactate <=> 3-Hydroxy-3-methyl-2-oxobutanoic acid (R05071, EC 1.1.1.86). Catalysed by ketol-acid reductoisomerase: Tel_09950.
Step 3: 3-Hydroxy-3-methyl-2-oxobutanoic acid <=> (R)-2,3-Dihydroxy-3-methylbutanoate. (R)-2,3-Dihydroxy-3-methylbutanoate + NADP+ <=> 3-Hydroxy-3-methyl-2-oxobutanoic acid + NADPH + H+ (R04440, EC 1.1.1.86). Catalysed by ketol-acid reductoisomerase: Tel_09950.
* Alternative to steps 2-3: (S)-2-Acetolactate => (R)-2,3-Dihydroxy-3-methylbutanoate. (R)-2,3-Dihydroxy-3-methylbutanoate + NADP+ <=> (S)-2-Acetolactate + NADPH + H+ (R04439, EC 1.1.1.86). Catalysed by ketol-acid reductoisomerase: Tel_09950.
Step 4: (R)-2,3-Dihydroxy-3-methylbutanoate <=> 3-Methyl-2-oxobutanoic acid. (R)-2,3-Dihydroxy-3-methylbutanoate <=> 3-Methyl-2-oxobutanoic acid + H2O (R04441, EC 4.2.1.9). Catalysed by dihydroxy-acid dehydratase: Tel_03940.
Step 5: 3-Methyl-2-oxobutanoic acid <=> L-Valine. L-Valine + 2-Oxoglutarate <=> 3-Methyl-2-oxobutanoic acid + L-Glutamate (R01214, EC 2.6.1.42). Catalysed by branched-chain amino acid aminotransferase: Tel_02835.
Step 6: New starting compound: 2-Oxobutanoate <=> (S)-2-Aceto-2-hydroxybutanoate. Pyruvate + 2-Oxobutanoate <=> (S)-2-Aceto-2-hydroxybutanoate + CO2 (R08648, EC 2.2.1.6). Catalysed by acetolactate synthase I/II/III large subunit: Tel_09960, Tel_14310, Tel_14340, Tel_14705; acetolactate synthase I/III small subunit: Tel_09955.
Step 7: (S)-2-Aceto-2-hydroxybutanoate <=> (R)-3-Hydroxy-3-methyl-2-oxopentanoate (R05069, EC 1.1.1.86). Catalysed by ketol-acid reductoisomerase: Tel_09950.
Step 8: (R)-3-Hydroxy-3-methyl-2-oxopentanoate <=> (R)-2,3-Dihydroxy-3-methylpentanoate. (R)-2,3-Dihydroxy-3-methylpentanoate + NADP+ <=> (R)-3-Hydroxy-3-methyl-2-oxopentanoate + NADPH + H+ (R05068, EC 1.1.1.86). Catalysed by ketol-acid reductoisomerase: Tel_09950.
Step 9: (R)-2,3-Dihydroxy-3-methylpentanoate <=> (S)-3-Methyl-2-oxopentanoic acid. (R)-2,3-Dihydroxy-3-methylpentanoate <=> (S)-3-Methyl-2-oxopentanoic acid + H2O (R05070, EC 4.2.1.9). Catalysed by dihydroxy-acid dehydratase: Tel_03940.
Step 10: (S)-3-Methyl-2-oxopentanoic acid <=> L-Isoleucine. L-Isoleucine + 2-Oxoglutarate <=> (S)-3-Methyl-2-oxopentanoic acid + L-Glutamate (R02199, EC 2.6.1.42). Catalysed by branched-chain amino acid aminotransferase: Tel_02835.

[Reaction sequence 3]
Step 1: 5-Phospho-alpha-D-ribose 1-diphosphate <=> 1-(5-Phospho-D-ribosyl)-ATP. 1-(5-Phospho-D-ribosyl)-ATP + Diphosphate <=> ATP + 5-Phospho-alpha-D-ribose 1-diphosphate (R01071, EC 2.4.2.17). Catalysed by ATP phosphoribosyltransferase: hisG (Tel_16270); ATP phosphoribosyltransferase regulatory subunit: hisZ (Tel_06690).
Step 2: 1-(5-Phospho-D-ribosyl)-ATP <=> Phosphoribosyl-AMP. 1-(5-Phospho-D-ribosyl)-ATP + H2O <=> Phosphoribosyl-AMP + Diphosphate (R04035, EC 3.6.1.31). Catalysed by phosphoribosyl-ATP pyrophosphohydrolase: Tel_16310.
Step 3: Phosphoribosyl-AMP <=> 5-(5-Phospho-D-ribosylaminoformimino)-1-(5-phosphoribosyl)-imidazole-4-carboxamide. Phosphoribosyl-AMP + H2O <=> 5-(5-Phospho-D-ribosylaminoformimino)-1-(5-phosphoribosyl)-imidazole-4-carboxamide (R04037, EC 3.5.4.19). Catalysed by phosphoribosyl-AMP cyclohydrolase: hisI (Tel_16305).
Step 4: 5-(5-Phospho-D-ribosylaminoformimino)-1-(5-phosphoribosyl)-imidazole-4-carboxamide <=> N-(5'-Phospho-D-1'-ribulosylformimino)-5-amino-1-(5''-phospho-D-ribosyl)-4-imidazolecarboxamide (R04640, EC 5.3.1.16). Catalysed by phosphoribosylformimino-5-aminoimidazole carboxamide ribotide isomerase: Tel_16295.
Step 5: N-(5'-Phospho-D-1'-ribulosylformimino)-5-amino-1-(5''-phospho-D-ribosyl)-4-imidazolecarboxamide <=> D-erythro-1-(Imidazol-4-yl)glycerol 3-phosphate. N-(5'-Phospho-D-1'-ribulosylformimino)-5-amino-1-(5''-phospho-D-ribosyl)-4-imidazolecarboxamide + L-Glutamine <=> D-erythro-1-(Imidazol-4-yl)glycerol 3-phosphate + 1-(5'-Phosphoribosyl)-5-amino-4-imidazolecarboxamide + L-Glutamate (R04558, EC 4.3.2.10). Catalysed by imidazole glycerol-phosphate synthase subunit HisF: Tel_05505, Tel_16300; imidazole glycerol-phosphate synthase subunit HisH: Tel_05500, hisH (Tel_16290).
Step 6: D-erythro-1-(Imidazol-4-yl)glycerol 3-phosphate <=> 3-(Imidazol-4-yl)-2-oxopropyl phosphate. D-erythro-1-(Imidazol-4-yl)glycerol 3-phosphate <=> 3-(Imidazol-4-yl)-2-oxopropyl phosphate + H2O (R03457, EC 4.2.1.19). Catalysed by imidazoleglycerol-phosphate dehydratase: Tel_16285.
Step 7: 3-(Imidazol-4-yl)-2-oxopropyl phosphate <=> L-Histidinol phosphate. L-Histidinol phosphate + 2-Oxoglutarate <=> 3-(Imidazol-4-yl)-2-oxopropyl phosphate + L-Glutamate (R03243, EC 2.6.1.9). Catalysed by histidinol-phosphate aminotransferase: Tel_04630, Tel_16280.
Step 8: L-Histidinol phosphate <=> L-Histidinol. L-Histidinol phosphate + H2O <=> L-Histidinol + Orthophosphate (R03013, EC 3.1.3.15). Catalysed by histidinol-phosphatase: Tel_03915.
Step 9: L-Histidinol <=> L-Histidinal. L-Histidinol + NAD+ <=> L-Histidinal + NADH + H+ (R03012, EC 1.1.1.23). Catalysed by histidinol dehydrogenase: Tel_16275.
Step 10: L-Histidinal <=> L-Histidine. L-Histidinal + H2O + NAD+ <=> L-Histidine + NADH + H+ (R01163, EC 1.1.1.23). Catalysed by histidinol dehydrogenase: Tel_16275.

[Reaction sequence 4]
Step 1: Chorismate <=> 4-Hydroxybenzoate. 4-Hydroxybenzoate + Pyruvate <=> Chorismate (R01302, EC 4.1.3.40). Catalysed by chorismate lyase: Tel_00280.
Step 2: 4-Hydroxybenzoate + all-trans-Polyprenyl diphosphate <=> 4-Hydroxy-3-polyprenylbenzoate. all-trans-Polyprenyl diphosphate + 4-Hydroxybenzoate <=> 4-Hydroxy-3-polyprenylbenzoate + Diphosphate (R05000, EC 2.5.1.39). Catalysed by 4-hydroxybenzoate polyprenyltransferase: ubiA (Tel_00285).
Step 3: 4-Hydroxy-3-polyprenylbenzoate <=> 2-Polyprenylphenol. 2-Polyprenylphenol + CO2 <=> 4-Hydroxy-3-polyprenylbenzoate (R04985, EC 4.1.1.98). Catalysed by 4-hydroxy-3-polyprenylbenzoate decarboxylase: Tel_02310; flavin prenyltransferase: Tel_14085.
Step 4: 2-Polyprenylphenol <=> 2-Polyprenyl-6-hydroxyphenol. 2-Polyprenylphenol + NADPH + H+ + Oxygen <=> 2-Polyprenyl-6-hydroxyphenol + NADP+ + H2O (R08768, EC 1.14.13.240). Catalysed by 2-polyprenylphenol 6-hydroxylase: Tel_01795.
Step 5: 2-Polyprenyl-6-hydroxyphenol <=> 2-Polyprenyl-6-methoxyphenol. 2-Polyprenyl-6-hydroxyphenol + S-Adenosyl-L-methionine <=> 2-Polyprenyl-6-methoxyphenol + S-Adenosyl-L-homocysteine (R08769, EC 2.1.1.222). Catalysed by 2-polyprenyl-6-hydroxyphenyl methylase / 3-demethylubiquinone-9 3-methyltransferase: Tel_08440.
Step 6: 2-Polyprenyl-6-methoxyphenol <=> 2-Methoxy-6-all-trans-polyprenyl-1,4-benzoquinol. 2-Polyprenyl-6-methoxyphenol + Oxygen <=> 2-Methoxy-6-all-trans-polyprenyl-1,4-benzoquinol + H2O (R12658, EC 1.14.13.-). Catalysed by 2-octaprenyl-6-methoxyphenol hydroxylase: Tel_01790.
Step 7: 2-Methoxy-6-all-trans-polyprenyl-1,4-benzoquinol <=> 5-Methoxy-2-methyl-3-(all-trans-polyprenyl)benzene-1,4-diol. S-Adenosyl-L-methionine + 2-Methoxy-6-all-trans-polyprenyl-1,4-benzoquinol <=> S-Adenosyl-L-homocysteine + 5-Methoxy-2-methyl-3-(all-trans-polyprenyl)benzene-1,4-diol (R09737, EC 2.1.1.201). Catalysed by demethylmenaquinone methyltransferase / 2-methoxy-6-polyprenyl-1,4-benzoquinol methylase: ubiE (Tel_16055).
Step 8: 5-Methoxy-2-methyl-3-(all-trans-polyprenyl)benzene-1,4-diol <=> 3-Demethylubiquinol. 5-Methoxy-2-methyl-3-(all-trans-polyprenyl)benzene-1,4-diol + Reduced acceptor + Oxygen <=> 3-Demethylubiquinol + Acceptor + H2O (R12067, EC 1.14.99.60). Catalysed by 3-demethoxyubiquinol 3-hydroxylase: Tel_16450.
Step 9: 3-Demethylubiquinol <=> Ubiquinol. S-Adenosyl-L-methionine + 3-Demethylubiquinol <=> S-Adenosyl-L-homocysteine + Ubiquinol (R12657, EC 2.1.1.64). Catalysed by 2-polyprenyl-6-hydroxyphenyl methylase / 3-demethylubiquinone-9 3-methyltransferase: Tel_08440.

[Reaction sequence 5]
Step 1: L-Glutamyl-tRNA(Glu) <=> (S)-4-Amino-5-oxopentanoate. Reaction R04109 (Tel_15175), as in step 2 of reaction sequence 1.
Step 2: (S)-4-Amino-5-oxopentanoate <=> 5-Aminolevulinate. Reaction R02272 (Tel_08575, Tel_14275), as in step 3 of reaction sequence 1.
Step 3: 5-Aminolevulinate <=> Porphobilinogen. Reaction R00036 (Tel_02240), as in step 4 of reaction sequence 1.
Step 4: Porphobilinogen <=> Hydroxymethylbilane. Reaction R00084 (Tel_02365), as in step 5 of reaction sequence 1.
Step 5: Hydroxymethylbilane <=> Uroporphyrinogen III. Reaction R03165 (Tel_02360), as in step 6 of reaction sequence 1.
Step 6: Uroporphyrinogen III <=> Precorrin 2. 2 S-Adenosyl-L-methionine + Uroporphyrinogen III <=> 2 S-Adenosyl-L-homocysteine + Precorrin 2 (R03194, EC 2.1.1.107). Catalysed by uroporphyrin-III C-methyltransferase / precorrin-2 dehydrogenase / sirohydrochlorin ferrochelatase: Tel_10045.
Step 7: Precorrin 2 <=> Sirohydrochlorin. Precorrin 2 + NAD+ <=> Sirohydrochlorin + NADH + H+ (R03947, EC 1.3.1.76). Catalysed by uroporphyrin-III C-methyltransferase / precorrin-2 dehydrogenase / sirohydrochlorin ferrochelatase: Tel_10045.
Step 8: Sirohydrochlorin <=> Siroheme. Siroheme + 2 H+ <=> Fe2+ + Sirohydrochlorin (R02864, EC 4.99.1.4). Catalysed by uroporphyrin-III C-methyltransferase / precorrin-2 dehydrogenase / sirohydrochlorin ferrochelatase: Tel_10045.

[Reaction sequence 6]
Step 1: Phosphoenolpyruvate + D-Erythrose 4-phosphate <=> 2-Dehydro-3-deoxy-D-arabino-heptonate 7-phosphate. Phosphoenolpyruvate + D-Erythrose 4-phosphate + H2O <=> 2-Dehydro-3-deoxy-D-arabino-heptonate 7-phosphate + Orthophosphate (R01826, EC 2.5.1.54). Catalysed by 3-deoxy-7-phosphoheptulonate synthase: Tel_08215, Tel_08480.
Step 2: 2-Dehydro-3-deoxy-D-arabino-heptonate 7-phosphate <=> 3-Dehydroquinate. 2-Dehydro-3-deoxy-D-arabino-heptonate 7-phosphate <=> 3-Dehydroquinate + Orthophosphate (R03083, EC 4.2.3.4). Catalysed by 3-dehydroquinate synthase: Tel_14160.
Step 3: 3-Dehydroquinate <=> 3-Dehydroshikimate. 3-Dehydroquinate <=> 3-Dehydroshikimate + H2O (R03084, EC 4.2.1.10). Catalysed by 3-dehydroquinate dehydratase II: Tel_02625.
Step 4: 3-Dehydroshikimate <=> Shikimate. Shikimate + NADP+ <=> 3-Dehydroshikimate + NADPH + H+ (R02413, EC 1.1.1.25). Catalysed by shikimate dehydrogenase: aroE (Tel_02245).
Step 5: Shikimate <=> Shikimate 3-phosphate. ATP + Shikimate <=> ADP + Shikimate 3-phosphate (R02412, EC 2.7.1.71). Catalysed by shikimate kinase: Tel_14165.
Step 6: Shikimate 3-phosphate <=> 5-O-(1-Carboxyvinyl)-3-phosphoshikimate. Phosphoenolpyruvate + Shikimate 3-phosphate <=> Orthophosphate + 5-O-(1-Carboxyvinyl)-3-phosphoshikimate (R03460, EC 2.5.1.19). Catalysed by 3-phosphoshikimate 1-carboxyvinyltransferase: Tel_08495.
Step 7: 5-O-(1-Carboxyvinyl)-3-phosphoshikimate <=> Chorismate. 5-O-(1-Carboxyvinyl)-3-phosphoshikimate <=> Chorismate + Orthophosphate (R01714, EC 4.2.3.5). Catalysed by chorismate synthase: Tel_10510.

[Reaction sequence 7]
Step 1: Chorismate <=> Anthranilate. Chorismate + Ammonia <=> Anthranilate + Pyruvate + H2O (R00985, EC 4.1.3.27). Catalysed by anthranilate synthase component I: Tel_16395; anthranilate synthase component II: Tel_16400. Alternatively: Chorismate + L-Glutamine <=> Anthranilate + Pyruvate + L-Glutamate (R00986, EC 4.1.3.27). Catalysed by anthranilate synthase component I: Tel_16395; anthranilate synthase component II: Tel_16400.
Step 2: Anthranilate <=> N-(5-Phospho-D-ribosyl)anthranilate. N-(5-Phospho-D-ribosyl)anthranilate + Diphosphate <=> Anthranilate + 5-Phospho-alpha-D-ribose 1-diphosphate (R01073, EC 2.4.2.18). Catalysed by anthranilate phosphoribosyltransferase: trpD (Tel_16405).
Step 3: N-(5-Phospho-D-ribosyl)anthranilate <=> 1-(2-Carboxyphenylamino)-1-deoxy-D-ribulose 5-phosphate (R03509, EC 5.3.1.24). Catalysed by phosphoribosylanthranilate isomerase: Tel_13375.
Step 4: 1-(2-Carboxyphenylamino)-1-deoxy-D-ribulose 5-phosphate <=> Indoleglycerol phosphate. 1-(2-Carboxyphenylamino)-1-deoxy-D-ribulose 5-phosphate <=> Indoleglycerol phosphate + CO2 + H2O (R03508, EC 4.1.1.48). Catalysed by indole-3-glycerol phosphate synthase: trpC (Tel_16410).
Step 5: Indoleglycerol phosphate <=> L-Tryptophan. L-Serine + Indoleglycerol phosphate <=> L-Tryptophan + D-Glyceraldehyde 3-phosphate + H2O (R02722, EC 4.2.1.20). Catalysed by tryptophan synthase alpha chain: Tel_13365; tryptophan synthase beta chain: Tel_13370.

[Reaction sequence 8]
Step 1: D-Glucose 1-phosphate <=> ADP-glucose. ATP + D-Glucose 1-phosphate <=> Diphosphate + ADP-glucose (R00948, EC 2.7.7.27). Catalysed by glucose-1-phosphate adenylyltransferase: glgC (Tel_05095), glgC (Tel_07715), Tel_12675.
Step 2: ADP-glucose <=> Amylose. ADP-glucose + Amylose <=> ADP + Amylose (R02421, EC 2.4.1.21). Catalysed by starch synthase: Tel_04440.
Step 3: Amylose <=> Starch (R02110, EC 2.4.1.18). Catalysed by 1,4-alpha-glucan branching enzyme: Tel_05090.
Step 4: Starch <=> Maltodextrin. Starch + n H2O <=> (n+1) Maltodextrin (R11261, EC 3.2.1.68). Catalysed by isoamylase: Tel_01325, Tel_11685, Tel_12710.
Step 5: Maltodextrin <=> 1-alpha-D-[(1->4)-alpha-D-Glucosyl](n-1)-alpha-D-glucopyranoside (R01824, EC 5.4.99.15). Catalysed by (1->4)-alpha-D-glucan 1-alpha-D-glucosylmutase: Tel_12670.
Step 6: 1-alpha-D-[(1->4)-alpha-D-Glucosyl](n-1)-alpha-D-glucopyranoside <=> alpha,alpha-Trehalose. 1-alpha-D-[(1->4)-alpha-D-Glucosyl](n-1)-alpha-D-glucopyranoside + H2O <=> alpha,alpha-Trehalose + Maltodextrin (R11256, EC 3.2.1.141). Catalysed by maltooligosyltrehalose trehalohydrolase: Tel_12665.

[Reaction sequence 9]
Step 1: 3-Methyl-2-oxobutanoic acid + Acetyl-CoA <=> alpha-Isopropylmalate. alpha-Isopropylmalate + CoA <=> Acetyl-CoA + 3-Methyl-2-oxobutanoic acid + H2O (R01213, EC 2.3.3.13). Catalysed by 2-isopropylmalate synthase: Tel_09940.
Step 2: alpha-Isopropylmalate <=> (2R,3S)-3-Isopropylmalate. alpha-Isopropylmalate <=> 2-Isopropylmaleate + H2O (R03968, EC 4.2.1.33). Catalysed by 3-isopropylmalate/(R)-2-methylmalate dehydratase large subunit: Tel_05055; 3-isopropylmalate/(R)-2-methylmalate dehydratase small subunit: Tel_05060. Then: (2R,3S)-3-Isopropylmalate <=> 2-Isopropylmaleate + H2O (R04001, EC 4.2.1.33). Catalysed by 3-isopropylmalate/(R)-2-methylmalate dehydratase large subunit: Tel_05055; 3-isopropylmalate/(R)-2-methylmalate dehydratase small subunit: Tel_05060.
Step 3: (2R,3S)-3-Isopropylmalate => 4-Methyl-2-oxopentanoate. (2R,3S)-3-Isopropylmalate + NAD+ <=> (2S)-2-Isopropyl-3-oxosuccinate + NADH + H+ (R04426, EC 1.1.1.85). Catalysed by 3-isopropylmalate dehydrogenase: Tel_05065. Then: 4-Methyl-2-oxopentanoate + CO2 <=> (2S)-2-Isopropyl-3-oxosuccinate (R01652). Non-enzymatic.

[Reaction sequence 10]
Step 1: D-Glucose 1-phosphate <=> dTDP-glucose. dTTP + D-Glucose 1-phosphate <=> Diphosphate + dTDP-glucose (R02328, EC 2.7.7.24). Catalysed by glucose-1-phosphate thymidylyltransferase: Tel_02925.
Step 2: dTDP-glucose <=> dTDP-4-oxo-6-deoxy-D-glucose. dTDP-glucose <=> dTDP-4-oxo-6-deoxy-D-glucose + H2O (R06513, EC 4.2.1.46). Catalysed by dTDP-glucose 4,6-dehydratase: Tel_02930.
Step 3: dTDP-4-oxo-6-deoxy-D-glucose <=> dTDP-4-dehydro-beta-L-rhamnose (R06514, EC 5.1.3.13). Catalysed by dTDP-4-dehydrorhamnose 3,5-epimerase: Tel_02920.
Step 4: dTDP-4-dehydro-beta-L-rhamnose <=> dTDP-L-rhamnose. dTDP-L-rhamnose + NADP+ <=> dTDP-4-dehydro-beta-L-rhamnose + NADPH + H+ (R02777, EC 1.1.1.133). Catalysed by dTDP-4-dehydrorhamnose reductase: Tel_02915.

[Reaction sequence 11]
Step 1: L-Serine <=> O-Acetyl-L-serine. L-Serine + Acetyl-CoA <=> O-Acetyl-L-serine + CoA (R00586, EC 2.3.1.30). Catalysed by serine O-acetyltransferase: Tel_11080.
Step 2: O-Acetyl-L-serine + Hydrogen sulfide <=> L-Cysteine. O-Acetyl-L-serine + Hydrogen sulfide <=> L-Cysteine + Acetate (R00897, EC 2.5.1.47). Catalysed by cysteine synthase: Tel_02025.

[Reaction sequence 12 (genes listed for only part of it)]
Step 1: D-Ribulose 1,5-bisphosphate <=> 2-Phosphoglycolate + 3-Phospho-D-glycerate. D-Ribulose 1,5-bisphosphate + Oxygen <=> 3-Phospho-D-glycerate + 2-Phosphoglycolate (R03140, EC 4.1.1.39). Catalysed by ribulose-bisphosphate carboxylase large chain: rbcL (Tel_01105), rbcL (Tel_03295); ribulose-bisphosphate carboxylase small chain: Tel_01110, Tel_03300.
Step 2: 2-Phosphoglycolate <=> Glycolate. 2-Phosphoglycolate + H2O <=> Glycolate + Orthophosphate (R01334, EC 3.1.3.18). Catalysed by phosphoglycolate phosphatase: Tel_09655, Tel_16390.
Step 3: Glycolate + Oxygen <=> Glyoxylate + Hydrogen peroxide (R00475, EC 1.1.3.15). Catalysed by glycolate dehydrogenase FAD-linked subunit: Tel_06050; glycolate dehydrogenase FAD-binding subunit: glcE (Tel_06045); glycolate dehydrogenase iron-sulfur subunit: glcF (Tel_06040), Tel_16460.
Step 4: Hydrogen peroxide <=> Oxygen. 2 Hydrogen peroxide <=> Oxygen + 2 H2O (R00009, EC 1.11.1.6). Catalysed by catalase: Tel_06700, Tel_07535.
Step 5: From the product of step 3: Glyoxylate + L-Glutamate <=> 2-Oxoglutarate + Glycine. Glycine + 2-Oxoglutarate <=> Glyoxylate + L-Glutamate (R00372, EC 2.6.1.44). Catalysed by alanine-glyoxylate transaminase / serine-glyoxylate transaminase / serine-pyruvate transaminase: Tel_06035.
* Alternative to step 5: Glyoxylate => Glycine. L-Alanine + Glyoxylate <=> Pyruvate + Glycine (R00369, EC 2.6.1.44). Catalysed by alanine-glyoxylate transaminase / serine-glyoxylate transaminase / serine-pyruvate transaminase: Tel_06035.
Step 6: Glycine <=> L-Serine. 5,10-Methylenetetrahydrofolate + Glycine + H2O <=> Tetrahydrofolate + L-Serine (R00945, EC 2.1.2.1). Catalysed by glycine hydroxymethyltransferase: glyA (Tel_01175).
Step 7: L-Serine + Glyoxylate <=> Hydroxypyruvate + Glycine (R00588, EC 2.6.1.45). Catalysed by alanine-glyoxylate transaminase / serine-glyoxylate transaminase / serine-pyruvate transaminase: Tel_06035.
Step 8: Hydroxypyruvate <=> D-Glycerate. D-Glycerate + NAD+ <=> Hydroxypyruvate + NADH + H+ (R01388, EC 1.1.1.29). Catalysed by glycerate dehydrogenase: Tel_09885.
Step 9: D-Glycerate <=> 3-Phospho-D-glycerate. Reaction R01514. No gene is listed for this step.
Step 10: From the product of step 7: Glycine <=> Ammonia. Glycine + Tetrahydrofolate + NAD+ <=> 5,10-Methylenetetrahydrofolate + Ammonia + CO2 + NADH + H+ (R01221, EC 1.4.1.27). Catalysed by glycine cleavage system P protein (glycine dehydrogenase) subunit 1: Tel_01875; glycine cleavage system P protein (glycine dehydrogenase) subunit 2: Tel_01885; dihydrolipoyl dehydrogenase: Tel_04480, Tel_06955, Tel_12345; glycine cleavage system T protein (aminomethyltransferase): gcvT (Tel_01865); glycine cleavage system H protein: Tel_01870.

[Reaction sequence 13 (genes listed for only part of it)]
Step 1: GTP <=> 2,5-Diamino-6-(5-phospho-D-ribosylamino)pyrimidin-4(3H)-one. GTP + 4 H2O <=> Formate + 2,5-Diamino-6-(5-phospho-D-ribosylamino)pyrimidin-4(3H)-one + 2 Orthophosphate (R00425, EC 3.5.4.25). Catalysed by 3,4-dihydroxy 2-butanone 4-phosphate synthase / GTP cyclohydrolase II: Tel_01195.
Step 2: 2,5-Diamino-6-(5-phospho-D-ribosylamino)pyrimidin-4(3H)-one <=> 5-Amino-6-(5'-phosphoribosylamino)uracil. 2,5-Diamino-6-(5-phospho-D-ribosylamino)pyrimidin-4(3H)-one + H2O <=> 5-Amino-6-(5'-phosphoribosylamino)uracil + Ammonia (R03459, EC 3.5.4.26). Catalysed by diaminohydroxyphosphoribosylaminopyrimidine deaminase / 5-amino-6-(5-phosphoribosylamino)uracil reductase: Tel_01185.
Step 3: 5-Amino-6-(5'-phosphoribosylamino)uracil <=> 5-Amino-6-(5'-phospho-D-ribitylamino)uracil. 5-Amino-6-(5'-phospho-D-ribitylamino)uracil + NADP+ <=> 5-Amino-6-(5'-phosphoribosylamino)uracil + NADPH + H+ (R03458, EC 1.1.1.193). Catalysed by diaminohydroxyphosphoribosylaminopyrimidine deaminase / 5-amino-6-(5-phosphoribosylamino)uracil reductase: Tel_01185.
Step 4: 5-Amino-6-(5'-phospho-D-ribitylamino)uracil <=> 5-Amino-6-(1-D-ribitylamino)uracil. Reaction R07280. No gene is listed for this step.
Step 5: New starting compound: D-Ribulose 5-phosphate <=> L-3,4-Dihydroxybutan-2-one 4-phosphate. D-Ribulose 5-phosphate <=> L-3,4-Dihydroxybutan-2-one 4-phosphate + Formate (R07281, EC 4.1.99.12). Catalysed by 3,4-dihydroxy 2-butanone 4-phosphate synthase / GTP cyclohydrolase II: Tel_01195.
Step 6: 5-Amino-6-(1-D-ribitylamino)uracil + L-3,4-Dihydroxybutan-2-one 4-phosphate <=> 6,7-Dimethyl-8-(D-ribityl)lumazine. 5-Amino-6-(1-D-ribitylamino)uracil + L-3,4-Dihydroxybutan-2-one 4-phosphate <=> 6,7-Dimethyl-8-(D-ribityl)lumazine + 2 H2O + Orthophosphate (R04457, EC 2.5.1.78). Catalysed by 6,7-dimethyl-8-ribityllumazine synthase: ribH (Tel_01200).
Step 7: 6,7-Dimethyl-8-(D-ribityl)lumazine <=> Riboflavin. 2 6,7-Dimethyl-8-(D-ribityl)lumazine <=> Riboflavin + 5-Amino-6-(1-D-ribitylamino)uracil (R00066, EC 2.5.1.9). Catalysed by riboflavin synthase: Tel_01190.
Step 8: Riboflavin <=> FMN. ATP + Riboflavin <=> ADP + FMN (R00549, EC 2.7.1.26). Catalysed by riboflavin kinase / FMN adenylyltransferase: Tel_00810.
Step 9: FMN <=> FAD. ATP + FMN <=> Diphosphate + FAD (R00161, EC 2.7.7.2). Catalysed by riboflavin kinase / FMN adenylyltransferase: Tel_00810.

[Reaction sequence 14 (genes listed for only part of it)]
Step 1: D-Glyceraldehyde 3-phosphate + Pyruvate <=> 1-Deoxy-D-xylulose 5-phosphate. Pyruvate + D-Glyceraldehyde 3-phosphate <=> 1-Deoxy-D-xylulose 5-phosphate + CO2 (R05636, EC 2.2.1.7). Catalysed by 1-deoxy-D-xylulose-5-phosphate synthase: Tel_01235.
Step 2: 1-Deoxy-D-xylulose 5-phosphate <=> 2-C-Methyl-D-erythritol 4-phosphate. 2-C-Methyl-D-erythritol 4-phosphate + NADP+ <=> 1-Deoxy-D-xylulose 5-phosphate + NADPH + H+ (R05688, EC 1.1.1.267). Catalysed by 1-deoxy-D-xylulose-5-phosphate reductoisomerase: Tel_08055.
Step 3: 2-C-Methyl-D-erythritol 4-phosphate <=> 4-(Cytidine 5'-diphospho)-2-C-methyl-D-erythritol. 2-C-Methyl-D-erythritol 4-phosphate + CTP <=> 4-(Cytidine 5'-diphospho)-2-C-methyl-D-erythritol + Diphosphate (R05633, EC 2.7.7.60). Catalysed by 2-C-methyl-D-erythritol 4-phosphate cytidylyltransferase: ispD (Tel_08160).
Step 4: 4-(Cytidine 5'-diphospho)-2-C-methyl-D-erythritol <=> 2-Phospho-4-(cytidine 5'-diphospho)-2-C-methyl-D-erythritol. 4-(Cytidine 5'-diphospho)-2-C-methyl-D-erythritol + ATP <=> 2-Phospho-4-(cytidine 5'-diphospho)-2-C-methyl-D-erythritol + ADP (R05634, EC 2.7.1.148). Catalysed by 4-diphosphocytidyl-2-C-methyl-D-erythritol kinase: Tel_15190.
Step 5: 2-Phospho-4-(cytidine 5'-diphospho)-2-C-methyl-D-erythritol <=> 2-C-Methyl-D-erythritol 2,4-cyclodiphosphate. 2-Phospho-4-(cytidine 5'-diphospho)-2-C-methyl-D-erythritol <=> 2-C-Methyl-D-erythritol 2,4-cyclodiphosphate + CMP (R05637, EC 4.6.1.12). Catalysed by 2-C-methyl-D-erythritol 2,4-cyclodiphosphate synthase: ispF (Tel_08165).
Step 6: 2-C-Methyl-D-erythritol 2,4-cyclodiphosphate <=> 1-Hydroxy-2-methyl-2-butenyl 4-diphosphate. 2-C-Methyl-D-erythritol 2,4-cyclodiphosphate + 2 Reduced ferredoxin <=> 1-Hydroxy-2-methyl-2-butenyl 4-diphosphate + H2O + 2 Oxidized ferredoxin (R08689, EC 1.17.7.1). Catalysed by (E)-4-hydroxy-3-methylbut-2-enyl-diphosphate synthase: Tel_11010. Alternatively: 1-Hydroxy-2-methyl-2-butenyl 4-diphosphate + H2O + Oxidized flavodoxin <=> 2-C-Methyl-D-erythritol 2,4-cyclodiphosphate + Reduced flavodoxin (R10859, EC 1.17.7.3). Catalysed by (E)-4-hydroxy-3-methylbut-2-enyl-diphosphate synthase: Tel_11010.
Step 7: 1-Hydroxy-2-methyl-2-butenyl 4-diphosphate <=> Isopentenyl diphosphate. 1-Hydroxy-2-methyl-2-butenyl 4-diphosphate + 2 Reduced ferredoxin + 2 H+ <=> Isopentenyl diphosphate + 2 Oxidized ferredoxin + H2O (R05884, EC 1.17.7.4). Catalysed by 4-hydroxy-3-methylbut-2-en-1-yl diphosphate reductase: ispH (Tel_00825).
Step 8: Isopentenyl diphosphate <=> Dimethylallyl diphosphate. Reaction R01123. No gene is listed for this step.

[Reaction sequence 15 (genes listed for only part of it)]
Step 1: L-Aspartate <=> 4-Phospho-L-aspartate. ATP + L-Aspartate <=> ADP + 4-Phospho-L-aspartate (R00480, EC 2.7.2.4). Catalysed by aspartate kinase: Tel_12885.
Step 2: 4-Phospho-L-aspartate <=> L-Aspartate 4-semialdehyde. L-Aspartate 4-semialdehyde + Orthophosphate + NADP+ <=> 4-Phospho-L-aspartate + NADPH + H+ (R02291, EC 1.2.1.11). Catalysed by aspartate-semialdehyde dehydrogenase: Tel_05070, Tel_05075.
Step 3: L-Aspartate 4-semialdehyde <=> (2S,4S)-4-Hydroxy-2,3,4,5-tetrahydrodipicolinate. L-Aspartate 4-semialdehyde + Pyruvate <=> (2S,4S)-4-Hydroxy-2,3,4,5-tetrahydrodipicolinate + H2O (R10147, EC 4.3.3.7). Catalysed by 4-hydroxy-tetrahydrodipicolinate synthase: Tel_04195.
Step 4: (2S,4S)-4-Hydroxy-2,3,4,5-tetrahydrodipicolinate <=> 2,3,4,5-Tetrahydrodipicolinate. 2,3,4,5-Tetrahydrodipicolinate + NAD+ + H2O <=> (2S,4S)-4-Hydroxy-2,3,4,5-tetrahydrodipicolinate + NADH + H+ (R04198, EC 1.17.1.8). Catalysed by 4-hydroxy-tetrahydrodipicolinate reductase: Tel_06200. Alternatively: 2,3,4,5-Tetrahydrodipicolinate + NADP+ + H2O <=> (2S,4S)-4-Hydroxy-2,3,4,5-tetrahydrodipicolinate + NADPH + H+ (R04199, EC 1.17.1.8). Catalysed by 4-hydroxy-tetrahydrodipicolinate reductase: Tel_06200.
Step 5: 2,3,4,5-Tetrahydrodipicolinate <=> LL-2,6-Diaminoheptanedioate. Reaction R07613. No gene is listed for this step.
Step 6: LL-2,6-Diaminoheptanedioate <=> meso-2,6-Diaminoheptanedioate (R02735, EC 5.1.1.7). Catalysed by diaminopimelate epimerase: Tel_02210.
Step 7: meso-2,6-Diaminoheptanedioate <=> L-Lysine. meso-2,6-Diaminoheptanedioate <=> L-Lysine + CO2 (R00451, EC 4.1.1.20). Catalysed by diaminopimelate decarboxylase: Tel_02395.

[Reaction sequence 16 (genes listed for only part of it)]
Step 1: L-Aspartate <=> 4-Phospho-L-aspartate. Reaction R00480 (Tel_12885), as in step 1 of reaction sequence 15.
Step 2: 4-Phospho-L-aspartate <=> L-Aspartate 4-semialdehyde. Reaction R02291 (Tel_05070, Tel_05075), as in step 2 of reaction sequence 15.
Step 3: L-Aspartate 4-semialdehyde <=> L-Homoserine. L-Homoserine + NAD+ <=> L-Aspartate 4-semialdehyde + NADH + H+ (R01773, EC 1.1.1.3). Catalysed by homoserine dehydrogenase: Tel_06375. Alternatively: L-Homoserine + NADP+ <=> L-Aspartate 4-semialdehyde + NADPH + H+ (R01775, EC 1.1.1.3). Catalysed by homoserine dehydrogenase: Tel_06375.
Step 4: L-Homoserine <=> O-Phospho-L-homoserine. Reaction R01771. No gene is listed for this step.
Step 5: O-Phospho-L-homoserine <=> L-Threonine. O-Phospho-L-homoserine + H2O <=> L-Threonine + Orthophosphate (R01466, EC 4.2.3.1). Catalysed by threonine synthase: Tel_06380.

[Reaction sequence 17 (genes listed for only part of it)]
Step 1: Ammonia <=> L-Glutamine. ATP + L-Glutamate + Ammonia <=> ADP + Orthophosphate + L-Glutamine (R00253, EC 6.3.1.2). Catalysed by glutamine synthetase: glnA (Tel_02425).
Step 2: L-Glutamine <=> Carbamoyl phosphate. 2 ATP + L-Glutamine + HCO3- + H2O <=> 2 ADP + Orthophosphate + L-Glutamate + Carbamoyl phosphate (R00575, EC 6.3.5.5). Catalysed by carbamoyl-phosphate synthase large subunit: carB (Tel_06210); carbamoyl-phosphate synthase small subunit: Tel_06205.
Step 3: Carbamoyl phosphate <=> L-Citrulline. Carbamoyl phosphate + L-Ornithine <=> Orthophosphate + L-Citrulline (R01398, EC 2.1.3.3). Catalysed by ornithine carbamoyltransferase: Tel_13450.
Step 4: L-Citrulline <=> N-(L-Arginino)succinate. ATP + L-Citrulline + L-Aspartate <=> AMP + Diphosphate + N-(L-Arginino)succinate (R01954, EC 6.3.4.5). Catalysed by argininosuccinate synthase: Tel_04600.
Step 5: N-(L-Arginino)succinate <=> L-Arginine. N-(L-Arginino)succinate <=> Fumarate + L-Arginine (R01086, EC 4.3.2.1). Catalysed by argininosuccinate lyase: Tel_02380.
Step 6: L-Arginine <=> CO2 + Ammonia. Reaction R13308. No gene is listed for this step.

[Reaction sequence 18 (genes listed for only part of it)]
Step 1: L-Valine <=> 3-Methyl-2-oxobutanoic acid. Reaction R01214 (Tel_02835), as in step 5 of reaction sequence 2.
Step 2: 3-Methyl-2-oxobutanoic acid <=> 2-Dehydropantoate. 5,10-Methylenetetrahydrofolate + 3-Methyl-2-oxobutanoic acid + H2O <=> Tetrahydrofolate + 2-Dehydropantoate (R01226, EC 2.1.2.11). Catalysed by 3-methyl-2-oxobutanoate hydroxymethyltransferase: panB (Tel_04415).
Step 3: 2-Dehydropantoate <=> (R)-Pantoate. Reaction R02472. No gene is listed for this step.
Step 4: New starting compound: L-Aspartate <=> beta-Alanine. L-Aspartate <=> beta-Alanine + CO2 (R00489, EC 4.1.1.11). Catalysed by aspartate 1-decarboxylase: Tel_04425.
Step 5: (R)-Pantoate + beta-Alanine <=> Pantothenate. ATP + (R)-Pantoate + beta-Alanine <=> AMP + Diphosphate + Pantothenate (R02473, EC 6.3.2.1). Catalysed by pantoate--beta-alanine ligase: Tel_04420.

[Reaction sequence 19]
Step 1: Dimethylallyl diphosphate + Isopentenyl diphosphate <=> Geranyl diphosphate. Dimethylallyl diphosphate + Isopentenyl diphosphate <=> Diphosphate + Geranyl diphosphate (R01658, EC 2.5.1.1). Catalysed by geranylgeranyl diphosphate synthase, type II: Tel_01240.
Step 2: Geranyl diphosphate + Isopentenyl diphosphate <=> trans,trans-Farnesyl diphosphate. Geranyl diphosphate + Isopentenyl diphosphate <=> Diphosphate + trans,trans-Farnesyl diphosphate (R02003, EC 2.5.1.10). Catalysed by geranylgeranyl diphosphate synthase, type II: Tel_01240.
Step 3: trans,trans-Farnesyl diphosphate + Isopentenyl diphosphate <=> Geranylgeranyl diphosphate. trans,trans-Farnesyl diphosphate + Isopentenyl diphosphate <=> Diphosphate + Geranylgeranyl diphosphate (R02061, EC 2.5.1.29). Catalysed by geranylgeranyl diphosphate synthase, type II: Tel_01240.

[Further reactions]
* trans,trans-Farnesyl diphosphate <=> Presqualene diphosphate. 2 trans,trans-Farnesyl diphosphate <=> Diphosphate + Presqualene diphosphate (R00702, EC 2.5.1.21). Catalysed by farnesyl-diphosphate farnesyltransferase: Tel_06600.
* Presqualene diphosphate <=> Squalene. Presqualene diphosphate + NADPH + H+ <=> Diphosphate + Squalene + NADP+ (R02872, EC 2.5.1.21). Catalysed by farnesyl-diphosphate farnesyltransferase: Tel_06600.
* Geranylgeranyl diphosphate <=> Prephytoene diphosphate. 2 Geranylgeranyl diphosphate <=> Diphosphate + Prephytoene diphosphate (R02065, EC 2.5.1.32). Catalysed by 15-cis-phytoene synthase: Tel_08425.
* Prephytoene diphosphate <=> 15-cis-Phytoene. Prephytoene diphosphate <=> Diphosphate + 15-cis-Phytoene (R04218, EC 2.5.1.32). Catalysed by 15-cis-phytoene synthase: Tel_08425.
* Acetyl-CoA <=> Acetoacetyl-CoA. 2 Acetyl-CoA <=> CoA + Acetoacetyl-CoA (R00238, EC 2.3.1.9). Catalysed by acetyl-CoA C-acetyltransferase: Tel_15660.
* trans-Anhydromevalonate 5-phosphate <=> Isopentenyl phosphate. trans-Anhydromevalonate 5-phosphate <=> Isopentenyl phosphate + CO2 (R12895, EC 4.1.1.126). Catalysed by flavin prenyltransferase: Tel_14085.
* Demethylmenaquinol <=> Menaquinol. Demethylmenaquinol + S-Adenosyl-L-methionine <=> Menaquinol + S-Adenosyl-L-homocysteine (R09736, EC 2.1.1.163). Catalysed by demethylmenaquinone methyltransferase / 2-methoxy-6-polyprenyl-1,4-benzoquinol methylase: ubiE.
* D-Fructose 6-phosphate <=> D-Mannose 6-phosphate. D-Mannose 6-phosphate <=> D-Fructose 6-phosphate (R00772, EC 5.3.1.8). Catalysed by mannose-1-phosphate guanylyltransferase / mannose-6-phosphate isomerase: cpsB (Tel_08535).
* D-Mannose 6-phosphate <=> D-Mannose 1-phosphate (R01818, EC 5.4.2.8). Catalysed by phosphomannomutase: Tel_15340; phosphomannomutase / phosphoglucomutase: Tel_03850.
* D-Mannose 1-phosphate <=> GDP-mannose. GTP + D-Mannose 1-phosphate <=> Diphosphate + GDP-mannose (R00885, EC 2.7.7.13). Catalysed by mannose-1-phosphate guanylyltransferase / mannose-6-phosphate isomerase: cpsB.
* Anthraniloyl-CoA <=> 2-Methylquinolin-4-ol. Anthraniloyl-CoA + 2 Malonyl-CoA <=> 2-Methylquinolin-4-ol + 3 CO2 + 3 CoA (R12049, EC 2.3.1.-). Catalysed by acyl carrier protein: Tel_09460.
* Indoleglycerol phosphate <=> Indole. Indoleglycerol phosphate <=> Indole + D-Glyceraldehyde 3-phosphate (R02340, EC 4.2.1.20). Catalysed by tryptophan synthase alpha chain: Tel_13365; tryptophan synthase beta chain: Tel_13370.
* L-Methionine <=> S-Adenosyl-L-methionine. Orthophosphate + Diphosphate + S-Adenosyl-L-methionine <=> ATP + L-Methionine + H2O (R00177, EC 2.5.1.6). Catalysed by S-adenosylmethionine synthetase: Tel_07270, Tel_13830.
* Acetyl-CoA + Oxaloacetate <=> Citrate. Citrate + CoA <=> Acetyl-CoA + H2O + Oxaloacetate (R00351, EC 2.3.3.1). Catalysed by citrate synthase: gltA (Tel_14205), Tel_14325.
* Citrate <=> cis-Aconitate. Citrate <=> cis-Aconitate + H2O (R01325, EC 4.2.1.3). Catalysed by aconitate hydratase 2 / 2-methylisocitrate dehydratase: Tel_04835; aconitate hydratase A / 2-methylisocitrate dehydratase: acnA (Tel_04810).
* cis-Aconitate <=> Isocitrate. Isocitrate <=> cis-Aconitate + H2O (R01900, EC 4.2.1.3). Catalysed by aconitate hydratase 2 / 2-methylisocitrate dehydratase: Tel_04835; aconitate hydratase A / 2-methylisocitrate dehydratase: acnA.

The pathway described above: Biosynthesis of secondary metabolites - Candidatus Tenderia electrophaga
KEGG pathway tee01110
Class: Pathway map
